AGORA2 Escherichia coli MS 78 1: Arginine and proline metabolism
Organism: Escherichia coli MS 78 1
44 reactions and 63 genes.

1. 1-Pyrroline-4-hydroxy-2-carboxylate aminohydrolase (decyclizing), EC 3.5.4.22
   1-Pyrroline-4-hydroxy-2-carboxylate + H2O + H+ <-> 2,5-Dioxopentanoate + Ammonium  (cytosol)
   Genes: HMPREF9535_RS00400

2. 5-deoxyadenosine nuclosidase
   5-Deoxyadenosine + H2O -> 5-deoxyribose + Adenine  (cytosol)

3. Trans-aconitate methyltransferase, EC 2.1.1.144
   trans-Aconitate + S-Adenosyl-L-methionine -> E-3-carboxy-2-pentenedioate 6-methyl ester + S-Adenosyl-L-homocysteine  (cytosol)
   Genes: HMPREF9535_RS15630 or WP_001286559.1

4. S-Adenosyl-L-methionine:[myelin-basic-protein]-arginine N-omega methyltransferase
   S-Adenosyl-L-methionine + [Myeline basic protein] L-arginine <-> S-Adenosyl-L-homocysteine + H+ + [Myeline basic protein] N(omega)-methyl-L-arginine  (cytosol)
   Genes: WP_000096011.1

5. acetylornithine transaminase, EC 2.6.1.11
   N(2)-acetyl-L-ornithine + 2-Oxoglutarate <-> 2-acetamido-5-oxopentanoate + L-glutamate  (cytosol)
   Genes: 749532.3.51_7.peg

6. glutamate 5-kinase, EC 2.7.2.11
   ATP + L-glutamate -> ADP + L-Glutamate 5-phosphate  (cytosol)
   Genes: 749532.3.488.peg

7. Glutamate-5-semialdehyde dehydrogenase, reversible, EC 1.2.1.41
   L-Glutamate 5-phosphate + H+ + NADPH <-> L-Glutamate 5-semialdehyde + NADP+ + phosphate  (cytosol)
   Genes: 749532.3.489.peg

8. ornithine transacetylase, EC 2.3.1.35
   N(2)-acetyl-L-ornithine + L-glutamate <-> N-acetyl-L-glutamate(2-) + Ornithine  (cytosol)
   Genes: 749532.3.52_17.peg

9. acetylglutamate kinase, EC 2.7.2.8
   N-acetyl-L-glutamate(2-) + ATP -> N-acetyl-L-gamma-glutamyl phosphate(3-) + ADP  (cytosol)
   Genes: (WP_001295507.1 or HMPREF9535_RS21835) or (WP_001295507.1 or HMPREF9535_RS21835)

10. L-Arginine:glycine amidinotransferase
   4-Aminobutanoate + L-arginine <-> 4-Guanidinobutanoate + Ornithine  (cytosol)
   Genes: HMPREF9535_RS18315 or HMPREF9535_RS02285 or HMPREF9535_RS06135 or HMPREF9535_RS21775

11. 4-Guanidinobutanoate amidinohydrolase
   4-Guanidinobutanoate + H2O <-> 4-Aminobutanoate + Urea  (cytosol)
   Genes: HMPREF9535_RS00035 or WP_001299008.1

12. Adenosylmethionine Decarboxylase, EC 4.1.1.50
   S-Adenosyl-L-methionine + H+ -> S-Adenosylmethioninamine + CO2  (cytosol)
   Genes: HMPREF9535_RS02820

13. allophanate hydrolase, EC 3.5.1.54
   Allophanate + H2O + 3 H+ -> 2 CO2 + 2 Ammonium  (cytosol)
   Genes: HMPREF9535_RS10250 and HMPREF9535_RS10245

14. amidase, EC 3.5.1.4
   4-Guanidinobutanamide + H2O -> 4-Guanidinobutanoate + Ammonium  (cytosol)
   Genes: HMPREF9535_RS19915

15. amidase, EC 3.5.1.4
   H2O + 2-Phenylacetamide -> Ammonium + phenylacetate  (cytosol)
   Genes: HMPREF9535_RS19915

16. amidase, EC 3.5.1.4
   Acetamide + H2O -> Acetate + Ammonium  (cytosol)
   Genes: HMPREF9535_RS19915

17. amidase, EC 3.5.1.4
   Acrylamide + H2O -> acrylate + Ammonium  (cytosol)
   Genes: HMPREF9535_RS19915

18. arginine decarboxylase, EC 4.1.1.19
   L-arginine + H+ -> agmatinium(2+) + CO2  (cytosol)
   Genes: HMPREF9535_RS01355 or HMPREF9535_RS12370 or (WP_000978647.1 or WP_001295380.1)

19. agmatinase, EC 3.5.3.11
   agmatinium(2+) + H2O -> Putrescine + Urea  (cytosol)
   Genes: HMPREF9535_RS12380 or WP_000105566.1

20. Spermidine:putrescine 4-aminobutyltransferase
   Putrescine + Spermidine <-> trimethylenediaminium + Homospermidine  (cytosol)
   Genes: HMPREF9535_RS19965 or WP_001297633.1

21. Putrescine:putrescine 4-aminobutyltransferase (ammonia-forming)
   2 Putrescine <-> Homospermidine + Ammonium  (cytosol)
   Genes: HMPREF9535_RS19965 or WP_001297633.1

22. Putrescine Transaminase, EC 2.6.1.29
   2-Oxoglutarate + Putrescine -> 4-Aminobutanal + L-glutamate  (cytosol)
   Genes: WP_001297164.1 or HMPREF9535_RS19295

23. Arginine racemase
   L-arginine <-> D-arginine  (cytosol)
   Genes: HMPREF9535_RS06645 or HMPREF9535_RS08520

24. Arginine succinyltransferase, EC 2.3.1.109
   L-arginine + Succinyl-CoA -> CoA + H+ + N2-Succinyl-L-arginine  (cytosol)
   Genes: HMPREF9535_RS11885 or WP_000989414.1

25. Succinylarginine dihydrolase, EC 2.6.1.69
   2 H2O + 2 H+ + N2-Succinyl-L-arginine -> CO2 + 2 Ammonium + N2-Succinyl-L-ornithine  (cytosol)
   Genes: WP_000995012.1 or HMPREF9535_RS11895

26. Succinylornithine transaminase, EC 2.6.1.81
   2-Oxoglutarate + N2-Succinyl-L-ornithine -> L-glutamate + N2-Succinyl-L-glutamate 5-semialdehyde  (cytosol)
   Genes: HMPREF9535_RS11880

27. Succinylglutamic semialdehyde dehydrogenase, EC 1.2.1.71
   H2O + NAD+ + N2-Succinyl-L-glutamate 5-semialdehyde -> 2 H+ + NADH + N2-Succinyl-L-glutamate  (cytosol)
   Genes: HMPREF9535_RS11890

28. Succinylglutamate desuccinylase, EC 3.5.1.96
   H2O + N2-Succinyl-L-glutamate -> L-glutamate + Succinate  (cytosol)
   Genes: (WP_000368492.1 or HMPREF9535_RS11900) or (HMPREF9535_RS11900 or WP_000368492.1)

29. Carbamate kinase
   ATP + CO2 + Ammonium -> ADP + Carbamoyl phosphate + 2 H+  (cytosol)
   Genes: WP_000855388.1 or HMPREF9535_RS10480 or HMPREF9535_RS21400 or WP_000661649.1

30. N-acetylornithine carbamoyltransferase, EC 2.1.3.9
   N(2)-acetyl-L-ornithine + Carbamoyl phosphate -> N-Acetyl-L-citrulline + phosphate  (cytosol)
   Genes: HMPREF9535_RS06130 or HMPREF9535_RS12390 or WP_000087280.1 or WP_000098614.1

31. Creatinine iminohydrolase
   creatinine + H2O + H+ <-> N-Methylhydantoin + Ammonium  (cytosol)
   Genes: HMPREF9535_RS13765 or WP_001176295.1

32. L-Erythro-4-Hydroxyglutamate:2-Oxoglutarate Aminotransferase, EC 2.6.1.1
   2-Oxoglutarate + erythro-4-hydroxy-L-glutamate(1-) -> 4-hydroxy-2-oxoglutarate(2-) + L-glutamate  (cytosol)
   Genes: HMPREF9535_RS15135

33. 2-dehydro-3-deoxy-phosphogluconate aldolase, EC 4.1.2.14
   4-hydroxy-2-oxoglutarate(2-) <-> glyoxylate + Pyruvate  (cytosol)
   Genes: (HMPREF9535_RS11360 and HMPREF9535_RS11360) or HMPREF9535_RS11360

34. gamma-glutamyl-gamma aminobutyric acid dehydrogenase, EC 1.2.1.-
   gamma-glutamyl-gamma-butyraldehyde + H2O + NADP+ <-> gamma-glutamyl-gamma aminobutyric acid + 2 H+ + NADPH  (cytosol)
   Genes: HMPREF9535_RS13880 or (WP_000799956.1 or WP_001289165.1 or HMPREF9535_RS04045)

35. Gamma-glutamyl-gamma aminobutyric acid dehydrogenase, NAD, EC 1.2.1.-
   gamma-glutamyl-gamma-butyraldehyde + H2O + NAD+ <-> gamma-glutamyl-gamma aminobutyric acid + 2 H+ + NADH  (cytosol)
   Genes: HMPREF9535_RS13880 or (WP_001289165.1 or HMPREF9535_RS04045 or WP_000799956.1)

36. methylthioadenosine nucleosidase, EC 3.2.2.16
   5-Methylthioadenosine + H2O -> 5-Methylthio-D-ribose + Adenine  (cytosol)
   Genes: HMPREF9535_RS03015 and HMPREF9535_RS03015

37. L-ProlineNADP+ 5-oxidoreductase, EC 1.5.1.2
   NADP+ + L-proline <-> 1-Pyrroline-5-carboxylate + 2 H+ + NADPH  (cytosol)
   Genes: HMPREF9535_RS00255 or WP_001295331.1

38. L-ProlineNAD+ 5-Oxidoreductase, EC 1.5.1.2, 1.5.99.8
   NAD+ + L-proline -> 1-Pyrroline-5-carboxylate + 2 H+ + NADH  (cytosol)
   Genes: WP_001295331.1 or HMPREF9535_RS00255

39. Proline Dehydrogenase, EC 1.5.-.-, 1.5.99.8
   FAD + L-proline -> 1-Pyrroline-5-carboxylate + FADH2 + H+  (cytosol)
   Genes: HMPREF9535_RS13185

40. Proline dehydrogenase (trans-4-Hydroxy-L-proline), EC 1.5.99.8
   trans-4-hydroxy-L-proline + FAD <-> L-1-Pyrroline-3-hydroxy-5-carboxylate + FADH2 + H+  (cytosol)
   Genes: HMPREF9535_RS13185

41. Glutathionylspermidine amidase, EC 3.5.1.78
   Glutathionylspermidine + H2O -> Reduced glutathione + Spermidine  (cytosol)
   Genes: HMPREF9535_RS18910

42. Glutathionylspermidine synthetase, EC 6.3.1.8
   ATP + Reduced glutathione + Spermidine -> ADP + Glutathionylspermidine + H+ + phosphate  (cytosol)
   Genes: HMPREF9535_RS18910

43. Spermidine acetyltransferase, EC 2.3.1.57
   Acetyl-CoA + Spermidine -> N(1)-acetylspermidinium(2+) + CoA + H+  (cytosol)
   Genes: WP_001138581.1 or HMPREF9535_RS15880

44. Spermidine acetyltransferase (N8), EC 2.3.1.57, 2.6.1.29
   Acetyl-CoA + Spermidine -> CoA + H+ + N(8)-acetylspermidinium(2+)  (cytosol)
   Genes: WP_001138581.1 or HMPREF9535_RS15880

Genes: HMPREF9535_RS00400, HMPREF9535_RS00035, WP_001299008.1, WP_001295507.1, HMPREF9535_RS21835, HMPREF9535_RS06130, HMPREF9535_RS12390, WP_000087280.1, WP_000098614.1, HMPREF9535_RS15630, WP_001286559.1, 749532.3.51_7.peg, HMPREF9535_RS02820, HMPREF9535_RS12380, WP_000105566.1, HMPREF9535_RS10250, HMPREF9535_RS10245, HMPREF9535_RS19915, HMPREF9535_RS18315, HMPREF9535_RS02285, HMPREF9535_RS06135, HMPREF9535_RS21775, HMPREF9535_RS01355, HMPREF9535_RS12370, WP_000978647.1, WP_001295380.1, HMPREF9535_RS06645, HMPREF9535_RS08520, HMPREF9535_RS11885, WP_000989414.1, WP_000855388.1, HMPREF9535_RS10480, HMPREF9535_RS21400, WP_000661649.1, HMPREF9535_RS13765, WP_001176295.1, HMPREF9535_RS11360, HMPREF9535_RS15135, 749532.3.489.peg, HMPREF9535_RS13880, WP_000799956.1, WP_001289165.1, HMPREF9535_RS04045, 749532.3.488.peg, HMPREF9535_RS18910, WP_000096011.1, HMPREF9535_RS03015, 749532.3.52_17.peg, HMPREF9535_RS00255, WP_001295331.1, HMPREF9535_RS13185, HMPREF9535_RS19965, WP_001297633.1, WP_001297164.1, HMPREF9535_RS19295, WP_000995012.1, HMPREF9535_RS11895, WP_000368492.1, HMPREF9535_RS11900, HMPREF9535_RS11890, HMPREF9535_RS11880, WP_001138581.1, HMPREF9535_RS15880